AGORA2 Salmonella enterica subsp enterica serovar Agona str 43 E 09: Primary amine metabolism
Organism: Salmonella enterica subsp enterica serovar Agona str 43 E 09
3 reactions and 3 genes.

- p-Hydroxyphenylethanolamine <=> (4-hydroxyphenyl)acetaldehyde + Ammonium in the cytosol. Octopamine hydro-lyase (deaminating), encoded by SA43_RS27405 or WP_001530644.1.
- FAD + H2O + trimethylamine => FADH2 + H+ + Trimethylamine N-oxide in the cytosol. NADH:trimethylamine-N-oxide oxidoreductase, irreversible, encoded by SA43_RS24875.
- 2 H+ + NADH + Trimethylamine N-oxide => H2O + NAD+ + trimethylamine in the cytosol. NADH:trimethylamine-N-oxide oxidorductase, irreversible, encoded by SA43_RS24875.